RBA model of The Consensus Genome-Scale Metabolic Model of Yeast (SchubertP/DeleteriousGenes): Reactions with no subsystem (part 23 of 84)
Organism: Saccharomyces cerevisiae S288C
5178 reactions and 1384 genes.

reaction | equation | compartment | EC | gene rule | PMID
V_EC_PGAMT: PGAMT_enzyme concentration (µmol) | macromolecule YEL058W (P38628) [cytoplasm] + 61.164 fwd efficiency PGAMT_enzyme [cytoplasm] + 61.164 rev efficiency PGAMT_enzyme [cytoplasm] → 0.557 compartment density for c [cytoplasm] + 0.557 compartment density for cell [cell] | several | - | PCM1 | -
V_EC_r_0882: r_0882_enzyme concentration (µmol) | macromolecule YEL058W (P38628) [cytoplasm] + 30.6204 fwd efficiency r_0882_enzyme [cytoplasm] + 27.5584 rev efficiency r_0882_enzyme [cytoplasm] → 0.557 compartment density for c [cytoplasm] + 0.557 compartment density for cell [cell] | several | - | PCM1 | -
PROD_YEL063C: production reaction for YEL063C (µmol) | 0.05 Ala-tRNA(Ala) [cytoplasm] + 1.18 GTP [cytoplasm] + 4.13 H2O [cytoplasm] + 0.005 Cys-tRNA(Cys) [cytoplasm] + 0.019 Asp-tRNA(Asp) [cytoplasm] + 0.028 Glu-tRNA(Glu) [cytoplasm] + 0.05 Phe-tRNA(Phe) [cytoplasm] + 0.049 Gly-tRNA(Gly) [cytoplasm] + 0.008 His-tRNA(His) [cytoplasm] + 0.057 Ile-tRNA(Ile) [cytoplasm] + 0.029 Lys-tRNA(Lys) [cytoplasm] + 0.046 Leu-tRNA(Leu) [cytoplasm] + 0.013 Met-tRNA(Met) [cytoplasm] + 0.02 Asn-tRNA(Asn) [cytoplasm] + 0.025 Pro-tRNA(Pro) [cytoplasm] + 0.012 Gln-tRNA(Gln) [cytoplasm] + 0.022 Arg-tRNA(Arg) [cytoplasm] + 0.041 Ser-tRNA(Ser) [cytoplasm] + 0.038 Thr-tRNA(Thr) [cytoplasm] + 0.041 Val-tRNA(Val) [cytoplasm] + 0.016 Trp-tRNA(Trp) [cytoplasm] + 0.021 Tyr-tRNA(Tyr) [cytoplasm] + 2.95 ATP [cytoplasm] + 0.001 GPI anchored protein (1 short and 1 long chain FAs) [endoplasmic reticulum] + 0.002 protein N-glycosylated [cell envelope] → 0.05 tRNA(Ala) [cytoplasm] + 1.18 GDP [cytoplasm] + 4.13 phosphate [cytoplasm] + 4.72 H+ [cytoplasm] + 0.005 tRNA(Cys) [cytoplasm] + 0.019 tRNA(Asp) [cytoplasm] + 0.028 tRNA(Glu) [cytoplasm] + 0.05 tRNA(Phe) [cytoplasm] + 0.049 tRNA(Gly) [cytoplasm] + 0.008 tRNA(His) [cytoplasm] + 0.057 tRNA(Ile) [cytoplasm] + 0.029 tRNA(Lys) [cytoplasm] + 0.046 tRNA(Leu) [cytoplasm] + 0.013 tRNA(Met) [cytoplasm] + 0.02 tRNA(Asn) [cytoplasm] + 0.025 tRNA(Pro) [cytoplasm] + 0.012 tRNA(Gln) [cytoplasm] + 0.022 tRNA(Arg) [cytoplasm] + 0.041 tRNA(Ser) [cytoplasm] + 0.038 tRNA(Thr) [cytoplasm] + 0.041 tRNA(Val) [cytoplasm] + 0.016 tRNA(Trp) [cytoplasm] + 0.021 tRNA(Tyr) [cytoplasm] + 0.59 capacity pm_translation [cytoplasm] + 2.95 ADP [cytoplasm] + 0.0295 capacity pm_folding [cytoplasm] + 0.003 protein [endoplasmic reticulum] + 0.59 capacity pm_secretion [cytoplasm] + macromolecule YEL063C (P04817) [cell envelope] | several | - | - | -
V_EC_PROt2r_iso1: PROt2r_iso1_enzyme concentration (µmol) | macromolecule YEL063C (P04817) [cell envelope] → 0.59 compartment density for ce [cell envelope] + 0.59 compartment density for cell [cell] | several | - | CAN1 | -
V_EC_ARGt2r_iso1: ARGt2r_iso1_enzyme concentration (µmol) | macromolecule YEL063C (P04817) [cell envelope] → 0.59 compartment density for ce [cell envelope] + 0.59 compartment density for cell [cell] | several | - | CAN1 | -
V_EC_ASNtm_iso2: ASNtm_iso2_enzyme concentration (µmol) | macromolecule YEL063C (P04817) [cell envelope] + 45 fwd efficiency ASNtm_iso2_enzyme [cytoplasm] → 0.59 compartment density for ce [cell envelope] + 0.59 compartment density for cell [cell] | several | - | CAN1 | -
PROD_YEL066W: production reaction for YEL066W (µmol) | 0.013 Ala-tRNA(Ala) + 0.322 GTP + 0.483 H2O + 0.009 Asp-tRNA(Asp) + 0.014 Glu-tRNA(Glu) + 0.006 Phe-tRNA(Phe) + 0.008 Gly-tRNA(Gly) + 0.005 His-tRNA(His) + 0.005 Ile-tRNA(Ile) + 0.013 Lys-tRNA(Lys) + 0.011 Leu-tRNA(Leu) + 0.004 Met-tRNA(Met) + 0.007 Asn-tRNA(Asn) + 0.006 Pro-tRNA(Pro) + 0.003 Gln-tRNA(Gln) + 0.008 Arg-tRNA(Arg) + 0.003 Ser-tRNA(Ser) + 0.013 Thr-tRNA(Thr) + 0.017 Val-tRNA(Val) + 0.005 Trp-tRNA(Trp) + 0.011 Tyr-tRNA(Tyr) + 0.161 ATP → 0.013 tRNA(Ala) + 0.322 GDP + 0.483 phosphate + 0.644 H+ + 0.009 tRNA(Asp) + 0.014 tRNA(Glu) + 0.006 tRNA(Phe) + 0.008 tRNA(Gly) + 0.005 tRNA(His) + 0.005 tRNA(Ile) + 0.013 tRNA(Lys) + 0.011 tRNA(Leu) + 0.004 tRNA(Met) + 0.007 tRNA(Asn) + 0.006 tRNA(Pro) + 0.003 tRNA(Gln) + 0.008 tRNA(Arg) + 0.003 tRNA(Ser) + 0.013 tRNA(Thr) + 0.017 tRNA(Val) + 0.005 tRNA(Trp) + 0.011 tRNA(Tyr) + 0.161 capacity pm_translation + 0.161 ADP + 0.00805 capacity pm_folding + macromolecule YEL066W (P39979) | cytoplasm | - | - | -
V_EC_r_4751_iso1: r_4751_iso1_enzyme concentration (µmol) | macromolecule YEL066W (P39979) [cytoplasm] + 14.562 fwd efficiency r_4751_iso1_enzyme [cytoplasm] → 0.161 compartment density for c [cytoplasm] + 0.161 compartment density for cell [cell] | several | - | HPA3 | -
PROD_YEL069C: production reaction for YEL069C (µmol) | 0.036 Ala-tRNA(Ala) [cytoplasm] + 1.128 GTP [cytoplasm] + 3.948 H2O [cytoplasm] + 0.014 Cys-tRNA(Cys) [cytoplasm] + 0.021 Asp-tRNA(Asp) [cytoplasm] + 0.027 Glu-tRNA(Glu) [cytoplasm] + 0.04 Phe-tRNA(Phe) [cytoplasm] + 0.053 Gly-tRNA(Gly) [cytoplasm] + 0.006 His-tRNA(His) [cytoplasm] + 0.048 Ile-tRNA(Ile) [cytoplasm] + 0.029 Lys-tRNA(Lys) [cytoplasm] + 0.053 Leu-tRNA(Leu) [cytoplasm] + 0.016 Met-tRNA(Met) [cytoplasm] + 0.017 Asn-tRNA(Asn) [cytoplasm] + 0.022 Pro-tRNA(Pro) [cytoplasm] + 0.013 Gln-tRNA(Gln) [cytoplasm] + 0.019 Arg-tRNA(Arg) [cytoplasm] + 0.044 Ser-tRNA(Ser) [cytoplasm] + 0.025 Thr-tRNA(Thr) [cytoplasm] + 0.043 Val-tRNA(Val) [cytoplasm] + 0.013 Trp-tRNA(Trp) [cytoplasm] + 0.025 Tyr-tRNA(Tyr) [cytoplasm] + 2.82 ATP [cytoplasm] + 0.001 GPI anchored protein (1 short and 1 long chain FAs) [endoplasmic reticulum] + 0.002 protein N-glycosylated [cell envelope] → 0.036 tRNA(Ala) [cytoplasm] + 1.128 GDP [cytoplasm] + 3.948 phosphate [cytoplasm] + 4.512 H+ [cytoplasm] + 0.014 tRNA(Cys) [cytoplasm] + 0.021 tRNA(Asp) [cytoplasm] + 0.027 tRNA(Glu) [cytoplasm] + 0.04 tRNA(Phe) [cytoplasm] + 0.053 tRNA(Gly) [cytoplasm] + 0.006 tRNA(His) [cytoplasm] + 0.048 tRNA(Ile) [cytoplasm] + 0.029 tRNA(Lys) [cytoplasm] + 0.053 tRNA(Leu) [cytoplasm] + 0.016 tRNA(Met) [cytoplasm] + 0.017 tRNA(Asn) [cytoplasm] + 0.022 tRNA(Pro) [cytoplasm] + 0.013 tRNA(Gln) [cytoplasm] + 0.019 tRNA(Arg) [cytoplasm] + 0.044 tRNA(Ser) [cytoplasm] + 0.025 tRNA(Thr) [cytoplasm] + 0.043 tRNA(Val) [cytoplasm] + 0.013 tRNA(Trp) [cytoplasm] + 0.025 tRNA(Tyr) [cytoplasm] + 0.564 capacity pm_translation [cytoplasm] + 2.82 ADP [cytoplasm] + 0.0282 capacity pm_folding [cytoplasm] + 0.003 protein [endoplasmic reticulum] + 0.564 capacity pm_secretion [cytoplasm] + macromolecule YEL069C (P39924) [cell envelope] | several | - | - | -
V_EC_SBT_Dt_iso2: SBT_Dt_iso2_enzyme concentration (µmol) | macromolecule YEL069C (P39924) [cell envelope] + 45 rev efficiency SBT_Dt_iso2_enzyme [cytoplasm] → 0.564 compartment density for ce [cell envelope] + 0.564 compartment density for cell [cell] | several | - | HXT13 | -
V_EC_GLCt1_iso8: GLCt1_iso8_enzyme concentration (µmol) | macromolecule YEL069C (P39924) [cell envelope] + 204.61 fwd efficiency GLCt1_iso8_enzyme [cytoplasm] → 0.564 compartment density for ce [cell envelope] + 0.564 compartment density for cell [cell] | several | - | HXT13 | -
V_EC_TAGAT_Dt_iso5: TAGAT_Dt_iso5_enzyme concentration (µmol) | macromolecule YEL069C (P39924) [cell envelope] + 45 rev efficiency TAGAT_Dt_iso5_enzyme [cytoplasm] → 0.564 compartment density for ce [cell envelope] + 0.564 compartment density for cell [cell] | several | - | HXT13 | -
V_EC_SBT_Lt_iso2: SBT_Lt_iso2_enzyme concentration (µmol) | macromolecule YEL069C (P39924) [cell envelope] + 45 rev efficiency SBT_Lt_iso2_enzyme [cytoplasm] → 0.564 compartment density for ce [cell envelope] + 0.564 compartment density for cell [cell] | several | - | HXT13 | -
V_EC_FRUt2_iso5: FRUt2_iso5_enzyme concentration (µmol) | macromolecule YEL069C (P39924) [cell envelope] → 0.564 compartment density for ce [cell envelope] + 0.564 compartment density for cell [cell] | several | - | HXT13 | -
V_EC_MANt2_iso5: MANt2_iso5_enzyme concentration (µmol) | macromolecule YEL069C (P39924) [cell envelope] → 0.564 compartment density for ce [cell envelope] + 0.564 compartment density for cell [cell] | several | - | HXT13 | -
V_EC_SRB_Lt_iso5: SRB_Lt_iso5_enzyme concentration (µmol) | macromolecule YEL069C (P39924) [cell envelope] + 45 rev efficiency SRB_Lt_iso5_enzyme [cytoplasm] → 0.564 compartment density for ce [cell envelope] + 0.564 compartment density for cell [cell] | several | - | HXT13 | -
PROD_YEL070W: production reaction for YEL070W (µmol) | 0.036 Ala-tRNA(Ala) + 1.004 GTP + 1.506 H2O + 0.007 Cys-tRNA(Cys) + 0.033 Asp-tRNA(Asp) + 0.033 Glu-tRNA(Glu) + 0.014 Phe-tRNA(Phe) + 0.03 Gly-tRNA(Gly) + 0.013 His-tRNA(His) + 0.027 Ile-tRNA(Ile) + 0.036 Lys-tRNA(Lys) + 0.047 Leu-tRNA(Leu) + 0.02 Met-tRNA(Met) + 0.018 Asn-tRNA(Asn) + 0.031 Pro-tRNA(Pro) + 0.011 Gln-tRNA(Gln) + 0.02 Arg-tRNA(Arg) + 0.022 Ser-tRNA(Ser) + 0.032 Thr-tRNA(Thr) + 0.042 Val-tRNA(Val) + 0.006 Trp-tRNA(Trp) + 0.024 Tyr-tRNA(Tyr) + 0.502 ATP → 0.036 tRNA(Ala) + 1.004 GDP + 1.506 phosphate + 2.008 H+ + 0.007 tRNA(Cys) + 0.033 tRNA(Asp) + 0.033 tRNA(Glu) + 0.014 tRNA(Phe) + 0.03 tRNA(Gly) + 0.013 tRNA(His) + 0.027 tRNA(Ile) + 0.036 tRNA(Lys) + 0.047 tRNA(Leu) + 0.02 tRNA(Met) + 0.018 tRNA(Asn) + 0.031 tRNA(Pro) + 0.011 tRNA(Gln) + 0.02 tRNA(Arg) + 0.022 tRNA(Ser) + 0.032 tRNA(Thr) + 0.042 tRNA(Val) + 0.006 tRNA(Trp) + 0.024 tRNA(Tyr) + 0.502 capacity pm_translation + 0.502 ADP + 0.0251 capacity pm_folding + macromolecule YEL070W (P0CX08) | cytoplasm | - | - | -
V_EC_MNLDH2_iso1: MNLDH2_iso1_enzyme concentration (µmol) | macromolecule YEL070W (P0CX08) [cytoplasm] + 73.728 fwd efficiency MNLDH2_iso1_enzyme [cytoplasm] + 73.728 rev efficiency MNLDH2_iso1_enzyme [cytoplasm] → 0.502 compartment density for c [cytoplasm] + 0.502 compartment density for cell [cell] | several | - | DSF1 | -
PROD_YEL071W: production reaction for YEL071W (µmol) | 0.034 Ala-tRNA(Ala) [cytoplasm] + 0.992 GTP [cytoplasm] + 1.984 H2O [cytoplasm] + 0.006 Cys-tRNA(Cys) [cytoplasm] + 0.035 Asp-tRNA(Asp) [cytoplasm] + 0.026 Glu-tRNA(Glu) [cytoplasm] + 0.024 Phe-tRNA(Phe) [cytoplasm] + 0.036 Gly-tRNA(Gly) [cytoplasm] + 0.014 His-tRNA(His) [cytoplasm] + 0.03 Ile-tRNA(Ile) [cytoplasm] + 0.04 Lys-tRNA(Lys) [cytoplasm] + 0.047 Leu-tRNA(Leu) [cytoplasm] + 0.011 Met-tRNA(Met) [cytoplasm] + 0.032 Asn-tRNA(Asn) [cytoplasm] + 0.02 Pro-tRNA(Pro) [cytoplasm] + 0.012 Gln-tRNA(Gln) [cytoplasm] + 0.017 Arg-tRNA(Arg) [cytoplasm] + 0.034 Ser-tRNA(Ser) [cytoplasm] + 0.02 Thr-tRNA(Thr) [cytoplasm] + 0.036 Val-tRNA(Val) [cytoplasm] + 0.003 Trp-tRNA(Trp) [cytoplasm] + 0.019 Tyr-tRNA(Tyr) [cytoplasm] + 0.001 FAD [cytoplasm] + 0.992 ATP [cytoplasm] + 0.496 ATP [mitochondrion] + 0.496 H2O [mitochondrion] → 0.034 tRNA(Ala) [cytoplasm] + 0.992 GDP [cytoplasm] + 1.984 phosphate [cytoplasm] + 2.48 H+ [cytoplasm] + 0.006 tRNA(Cys) [cytoplasm] + 0.035 tRNA(Asp) [cytoplasm] + 0.026 tRNA(Glu) [cytoplasm] + 0.024 tRNA(Phe) [cytoplasm] + 0.036 tRNA(Gly) [cytoplasm] + 0.014 tRNA(His) [cytoplasm] + 0.03 tRNA(Ile) [cytoplasm] + 0.04 tRNA(Lys) [cytoplasm] + 0.047 tRNA(Leu) [cytoplasm] + 0.011 tRNA(Met) [cytoplasm] + 0.032 tRNA(Asn) [cytoplasm] + 0.02 tRNA(Pro) [cytoplasm] + 0.012 tRNA(Gln) [cytoplasm] + 0.017 tRNA(Arg) [cytoplasm] + 0.034 tRNA(Ser) [cytoplasm] + 0.02 tRNA(Thr) [cytoplasm] + 0.036 tRNA(Val) [cytoplasm] + 0.003 tRNA(Trp) [cytoplasm] + 0.019 tRNA(Tyr) [cytoplasm] + 0.496 capacity pm_translation [cytoplasm] + 0.992 ADP [cytoplasm] + 0.0248 capacity pm_folding [cytoplasm] + 0.0248 capacity pm_tom_translocation [cytoplasm] + 0.496 ADP [mitochondrion] + 0.496 phosphate [mitochondrion] + 0.496 H+ [mitochondrion] + 0.0248 capacity pm_tim22_translocation [cytoplasm] + macromolecule YEL071W (P39976) [mitochondrial membrane] | several | - | - | -
V_EC_D_LACDcm_iso2: D_LACDcm_iso2_enzyme concentration (µmol) | macromolecule YEL071W (P39976) [mitochondrial membrane] + 112.812 fwd efficiency D_LACDcm_iso2_enzyme [cytoplasm] → 0.496 compartment density for mm [mitochondrial membrane] + 0.496 compartment density for cell [cell] | several | - | DLD3 | -
V_EC_r_4755_iso2: r_4755_iso2_enzyme concentration (µmol) | macromolecule YEL071W (P39976) [mitochondrial membrane] + 11.016 fwd efficiency r_4755_iso2_enzyme [cytoplasm] → 0.496 compartment density for mm [mitochondrial membrane] + 0.496 compartment density for cell [cell] | several | - | DLD3 | -
PROD_YER003C: production reaction for YER003C (µmol) | 0.032 Ala-tRNA(Ala) + 0.858 GTP + 1.287 H2O + 0.005 Cys-tRNA(Cys) + 0.031 Asp-tRNA(Asp) + 0.031 Glu-tRNA(Glu) + 0.025 Phe-tRNA(Phe) + 0.024 Gly-tRNA(Gly) + 0.011 His-tRNA(His) + 0.026 Ile-tRNA(Ile) + 0.037 Lys-tRNA(Lys) + 0.036 Leu-tRNA(Leu) + 0.01 Met-tRNA(Met) + 0.022 Asn-tRNA(Asn) + 0.028 Pro-tRNA(Pro) + 0.019 Gln-tRNA(Gln) + 0.015 Arg-tRNA(Arg) + 0.03 Ser-tRNA(Ser) + 0.013 Thr-tRNA(Thr) + 0.021 Val-tRNA(Val) + 0.002 Trp-tRNA(Trp) + 0.011 Tyr-tRNA(Tyr) + 0.001 Zn(2+) + 0.429 ATP → 0.032 tRNA(Ala) + 0.858 GDP + 1.287 phosphate + 1.716 H+ + 0.005 tRNA(Cys) + 0.031 tRNA(Asp) + 0.031 tRNA(Glu) + 0.025 tRNA(Phe) + 0.024 tRNA(Gly) + 0.011 tRNA(His) + 0.026 tRNA(Ile) + 0.037 tRNA(Lys) + 0.036 tRNA(Leu) + 0.01 tRNA(Met) + 0.022 tRNA(Asn) + 0.028 tRNA(Pro) + 0.019 tRNA(Gln) + 0.015 tRNA(Arg) + 0.03 tRNA(Ser) + 0.013 tRNA(Thr) + 0.021 tRNA(Val) + 0.002 tRNA(Trp) + 0.011 tRNA(Tyr) + 0.429 capacity pm_translation + 0.429 ADP + 0.02145 capacity pm_folding + macromolecule YER003C (P29952) | cytoplasm | - | - | -
V_EC_MAN6PI: MAN6PI_enzyme concentration (µmol) | macromolecule YER003C (P29952) [cytoplasm] + 73.5908 fwd efficiency MAN6PI_enzyme [cytoplasm] + 81.7676 rev efficiency MAN6PI_enzyme [cytoplasm] → 0.429 compartment density for c [cytoplasm] + 0.429 compartment density for cell [cell] | several | - | PMI40 | -
PROD_YER005W: production reaction for YER005W (µmol) | 0.033 Ala-tRNA(Ala) + 1.26 GTP + 1.89 H2O + 0.011 Cys-tRNA(Cys) + 0.049 Asp-tRNA(Asp) + 0.033 Glu-tRNA(Glu) + 0.045 Phe-tRNA(Phe) + 0.042 Gly-tRNA(Gly) + 0.017 His-tRNA(His) + 0.04 Ile-tRNA(Ile) + 0.035 Lys-tRNA(Lys) + 0.057 Leu-tRNA(Leu) + 0.013 Met-tRNA(Met) + 0.036 Asn-tRNA(Asn) + 0.026 Pro-tRNA(Pro) + 0.024 Gln-tRNA(Gln) + 0.035 Arg-tRNA(Arg) + 0.057 Ser-tRNA(Ser) + 0.027 Thr-tRNA(Thr) + 0.021 Val-tRNA(Val) + 0.011 Trp-tRNA(Trp) + 0.018 Tyr-tRNA(Tyr) + 0.001 Ca(2+) + 0.63 ATP → 0.033 tRNA(Ala) + 1.26 GDP + 1.89 phosphate + 2.52 H+ + 0.011 tRNA(Cys) + 0.049 tRNA(Asp) + 0.033 tRNA(Glu) + 0.045 tRNA(Phe) + 0.042 tRNA(Gly) + 0.017 tRNA(His) + 0.04 tRNA(Ile) + 0.035 tRNA(Lys) + 0.057 tRNA(Leu) + 0.013 tRNA(Met) + 0.036 tRNA(Asn) + 0.026 tRNA(Pro) + 0.024 tRNA(Gln) + 0.035 tRNA(Arg) + 0.057 tRNA(Ser) + 0.027 tRNA(Thr) + 0.021 tRNA(Val) + 0.011 tRNA(Trp) + 0.018 tRNA(Tyr) + 0.63 capacity pm_translation + 0.63 ADP + 0.0315 capacity pm_folding + macromolecule YER005W (P40009) | cytoplasm | - | - | -
V_EC_NTP7: NTP7_enzyme concentration (µmol) | macromolecule YER005W (P40009) [cytoplasm] + 40.392 fwd efficiency NTP7_enzyme [cytoplasm] → 0.63 compartment density for c [cytoplasm] + 0.63 compartment density for cell [cell] | several | - | YND1 | -
V_EC_NTP3_iso2: NTP3_iso2_enzyme concentration (µmol) | macromolecule YER005W (P40009) [cytoplasm] + 40.392 fwd efficiency NTP3_iso2_enzyme [cytoplasm] → 0.63 compartment density for c [cytoplasm] + 0.63 compartment density for cell [cell] | several | - | YND1 | -
V_EC_NDP1: NDP1_enzyme concentration (µmol) | macromolecule YER005W (P40009) [cytoplasm] + 70.434 fwd efficiency NDP1_enzyme [cytoplasm] → 0.63 compartment density for c [cytoplasm] + 0.63 compartment density for cell [cell] | several | - | YND1 | -
V_EC_CDPPH: CDPPH_enzyme concentration (µmol) | macromolecule YER005W (P40009) [cytoplasm] + 70.434 fwd efficiency CDPPH_enzyme [cytoplasm] → 0.63 compartment density for c [cytoplasm] + 0.63 compartment density for cell [cell] | several | - | YND1 | -
V_EC_NDP7: NDP7_enzyme concentration (µmol) | macromolecule YER005W (P40009) [cytoplasm] + 70.434 fwd efficiency NDP7_enzyme [cytoplasm] → 0.63 compartment density for c [cytoplasm] + 0.63 compartment density for cell [cell] | several | - | YND1 | -
V_EC_NTP5: NTP5_enzyme concentration (µmol) | macromolecule YER005W (P40009) [cytoplasm] + 40.392 fwd efficiency NTP5_enzyme [cytoplasm] → 0.63 compartment density for c [cytoplasm] + 0.63 compartment density for cell [cell] | several | - | YND1 | -
V_EC_IDPA: IDPA_enzyme concentration (µmol) | macromolecule YER005W (P40009) [cytoplasm] + 0.070434 fwd efficiency IDPA_enzyme [cytoplasm] → 0.63 compartment density for c [cytoplasm] + 0.63 compartment density for cell [cell] | several | - | YND1 | -
V_EC_NDP3: NDP3_enzyme concentration (µmol) | macromolecule YER005W (P40009) [cytoplasm] + 70.434 fwd efficiency NDP3_enzyme [cytoplasm] → 0.63 compartment density for c [cytoplasm] + 0.63 compartment density for cell [cell] | several | - | YND1 | -
PROD_YER010C: production reaction for YER010C (µmol) | 0.014 Ala-tRNA(Ala) + 0.468 GTP + 0.702 H2O + 0.003 Cys-tRNA(Cys) + 0.015 Asp-tRNA(Asp) + 0.006 Glu-tRNA(Glu) + 0.007 Phe-tRNA(Phe) + 0.016 Gly-tRNA(Gly) + 0.004 His-tRNA(His) + 0.021 Ile-tRNA(Ile) + 0.012 Lys-tRNA(Lys) + 0.019 Leu-tRNA(Leu) + 0.003 Met-tRNA(Met) + 0.013 Asn-tRNA(Asn) + 0.016 Pro-tRNA(Pro) + 0.012 Gln-tRNA(Gln) + 0.009 Arg-tRNA(Arg) + 0.017 Ser-tRNA(Ser) + 0.015 Thr-tRNA(Thr) + 0.022 Val-tRNA(Val) + 0.01 Tyr-tRNA(Tyr) + 0.001 iron(2+) + 0.234 ATP → 0.014 tRNA(Ala) + 0.468 GDP + 0.702 phosphate + 0.936 H+ + 0.003 tRNA(Cys) + 0.015 tRNA(Asp) + 0.006 tRNA(Glu) + 0.007 tRNA(Phe) + 0.016 tRNA(Gly) + 0.004 tRNA(His) + 0.021 tRNA(Ile) + 0.012 tRNA(Lys) + 0.019 tRNA(Leu) + 0.003 tRNA(Met) + 0.013 tRNA(Asn) + 0.016 tRNA(Pro) + 0.012 tRNA(Gln) + 0.009 tRNA(Arg) + 0.017 tRNA(Ser) + 0.015 tRNA(Thr) + 0.022 tRNA(Val) + 0.01 tRNA(Tyr) + 0.234 capacity pm_translation + 0.234 ADP + 0.0117 capacity pm_folding + macromolecule YER010C (P40011) | cytoplasm | - | - | -
V_EC_r_4184: r_4184_enzyme concentration (µmol) | macromolecule YER010C (P40011) [cytoplasm] + 39.348 fwd efficiency r_4184_enzyme [cytoplasm] + 39.348 rev efficiency r_4184_enzyme [cytoplasm] → 0.234 compartment density for c [cytoplasm] + 0.234 compartment density for cell [cell] | several | - | YER010C | -
V_EC_OAADC: OAADC_enzyme concentration (µmol) | macromolecule YER010C (P40011) [cytoplasm] + 68.886 fwd efficiency OAADC_enzyme [cytoplasm] → 0.234 compartment density for c [cytoplasm] + 0.234 compartment density for cell [cell] | several | - | YER010C | -
PROD_YER014W: production reaction for YER014W (µmol) | 0.023 Ala-tRNA(Ala) [cytoplasm] + 1.078 GTP [cytoplasm] + 2.156 H2O [cytoplasm] + 0.007 Cys-tRNA(Cys) [cytoplasm] + 0.033 Asp-tRNA(Asp) [cytoplasm] + 0.022 Glu-tRNA(Glu) [cytoplasm] + 0.02 Phe-tRNA(Phe) [cytoplasm] + 0.046 Gly-tRNA(Gly) [cytoplasm] + 0.007 His-tRNA(His) [cytoplasm] + 0.032 Ile-tRNA(Ile) [cytoplasm] + 0.048 Lys-tRNA(Lys) [cytoplasm] + 0.061 Leu-tRNA(Leu) [cytoplasm] + 0.014 Met-tRNA(Met) [cytoplasm] + 0.037 Asn-tRNA(Asn) [cytoplasm] + 0.027 Pro-tRNA(Pro) [cytoplasm] + 0.016 Gln-tRNA(Gln) [cytoplasm] + 0.024 Arg-tRNA(Arg) [cytoplasm] + 0.038 Ser-tRNA(Ser) [cytoplasm] + 0.031 Thr-tRNA(Thr) [cytoplasm] + 0.034 Val-tRNA(Val) [cytoplasm] + 0.004 Trp-tRNA(Trp) [cytoplasm] + 0.015 Tyr-tRNA(Tyr) [cytoplasm] + 0.001 FAD [cytoplasm] + 1.078 ATP [cytoplasm] + 0.539 ATP [mitochondrion] + 0.539 H2O [mitochondrion] → 0.023 tRNA(Ala) [cytoplasm] + 1.078 GDP [cytoplasm] + 2.156 phosphate [cytoplasm] + 2.695 H+ [cytoplasm] + 0.007 tRNA(Cys) [cytoplasm] + 0.033 tRNA(Asp) [cytoplasm] + 0.022 tRNA(Glu) [cytoplasm] + 0.02 tRNA(Phe) [cytoplasm] + 0.046 tRNA(Gly) [cytoplasm] + 0.007 tRNA(His) [cytoplasm] + 0.032 tRNA(Ile) [cytoplasm] + 0.048 tRNA(Lys) [cytoplasm] + 0.061 tRNA(Leu) [cytoplasm] + 0.014 tRNA(Met) [cytoplasm] + 0.037 tRNA(Asn) [cytoplasm] + 0.027 tRNA(Pro) [cytoplasm] + 0.016 tRNA(Gln) [cytoplasm] + 0.024 tRNA(Arg) [cytoplasm] + 0.038 tRNA(Ser) [cytoplasm] + 0.031 tRNA(Thr) [cytoplasm] + 0.034 tRNA(Val) [cytoplasm] + 0.004 tRNA(Trp) [cytoplasm] + 0.015 tRNA(Tyr) [cytoplasm] + 0.539 capacity pm_translation [cytoplasm] + 1.078 ADP [cytoplasm] + 0.02695 capacity pm_folding [cytoplasm] + 0.02695 capacity pm_tom_translocation [cytoplasm] + 0.539 ADP [mitochondrion] + 0.539 phosphate [mitochondrion] + 0.539 H+ [mitochondrion] + 0.02695 capacity pm_tim23_translocation [cytoplasm] + macromolecule YER014W (P40012) [mitochondrion] | several | - | - | -
V_EC_PPPGOm: PPPGOm_enzyme concentration (µmol) | macromolecule YER014W (P40012) [mitochondrion] + 1.93848 fwd efficiency PPPGOm_enzyme [cytoplasm] → 0.539 compartment density for m [mitochondrion] + 0.539 compartment density for cell [cell] | several | - | HEM14 | -
PROD_YER015W: production reaction for YER015W (µmol) | 0.048 Ala-tRNA(Ala) [cytoplasm] + 1.488 GTP [cytoplasm] + 2.232 H2O [cytoplasm] + 0.013 Cys-tRNA(Cys) [cytoplasm] + 0.043 Asp-tRNA(Asp) [cytoplasm] + 0.045 Glu-tRNA(Glu) [cytoplasm] + 0.042 Phe-tRNA(Phe) [cytoplasm] + 0.043 Gly-tRNA(Gly) [cytoplasm] + 0.013 His-tRNA(His) [cytoplasm] + 0.051 Ile-tRNA(Ile) [cytoplasm] + 0.055 Lys-tRNA(Lys) [cytoplasm] + 0.078 Leu-tRNA(Leu) [cytoplasm] + 0.012 Met-tRNA(Met) [cytoplasm] + 0.036 Asn-tRNA(Asn) [cytoplasm] + 0.038 Pro-tRNA(Pro) [cytoplasm] + 0.017 Gln-tRNA(Gln) [cytoplasm] + 0.035 Arg-tRNA(Arg) [cytoplasm] + 0.054 Ser-tRNA(Ser) [cytoplasm] + 0.047 Thr-tRNA(Thr) [cytoplasm] + 0.044 Val-tRNA(Val) [cytoplasm] + 0.005 Trp-tRNA(Trp) [cytoplasm] + 0.025 Tyr-tRNA(Tyr) [cytoplasm] + 0.001 Mg(2+) [cytoplasm] + 0.744 ATP [cytoplasm] → 0.048 tRNA(Ala) [cytoplasm] + 1.488 GDP [cytoplasm] + 2.232 phosphate [cytoplasm] + 2.976 H+ [cytoplasm] + 0.013 tRNA(Cys) [cytoplasm] + 0.043 tRNA(Asp) [cytoplasm] + 0.045 tRNA(Glu) [cytoplasm] + 0.042 tRNA(Phe) [cytoplasm] + 0.043 tRNA(Gly) [cytoplasm] + 0.013 tRNA(His) [cytoplasm] + 0.051 tRNA(Ile) [cytoplasm] + 0.055 tRNA(Lys) [cytoplasm] + 0.078 tRNA(Leu) [cytoplasm] + 0.012 tRNA(Met) [cytoplasm] + 0.036 tRNA(Asn) [cytoplasm] + 0.038 tRNA(Pro) [cytoplasm] + 0.017 tRNA(Gln) [cytoplasm] + 0.035 tRNA(Arg) [cytoplasm] + 0.054 tRNA(Ser) [cytoplasm] + 0.047 tRNA(Thr) [cytoplasm] + 0.044 tRNA(Val) [cytoplasm] + 0.005 tRNA(Trp) [cytoplasm] + 0.025 tRNA(Tyr) [cytoplasm] + 0.744 capacity pm_translation [cytoplasm] + 0.744 ADP [cytoplasm] + 0.0372 capacity pm_folding [cytoplasm] + macromolecule YER015W (P39518) [peroxisome] | several | - | - | -
V_EC_r_2208: r_2208_enzyme concentration (µmol) | macromolecule YER015W (P39518) [peroxisome] + 17.478 fwd efficiency r_2208_enzyme [cytoplasm] + 17.478 rev efficiency r_2208_enzyme [cytoplasm] → 0.744 compartment density for p [peroxisome] + 0.744 compartment density for cell [cell] | several | - | FAA2 | -
V_EC_r_4679_iso1: r_4679_iso1_enzyme concentration (µmol) | macromolecule YER015W (P39518) [peroxisome] + 28.062 fwd efficiency r_4679_iso1_enzyme [cytoplasm] + 28.062 rev efficiency r_4679_iso1_enzyme [cytoplasm] → 0.744 compartment density for p [peroxisome] + 0.744 compartment density for cell [cell] | several | - | FAA2 | -
V_EC_FACOAL80p: FACOAL80p_enzyme concentration (µmol) | macromolecule YER015W (P39518) [peroxisome] + 17.478 fwd efficiency FACOAL80p_enzyme [cytoplasm] + 17.478 rev efficiency FACOAL80p_enzyme [cytoplasm] → 0.744 compartment density for p [peroxisome] + 0.744 compartment density for cell [cell] | several | - | FAA2 | -
V_EC_FACOAL160p: FACOAL160p_enzyme concentration (µmol) | macromolecule YER015W (P39518) [peroxisome] + 17.478 fwd efficiency FACOAL160p_enzyme [cytoplasm] + 17.478 rev efficiency FACOAL160p_enzyme [cytoplasm] → 0.744 compartment density for p [peroxisome] + 0.744 compartment density for cell [cell] | several | - | FAA2 | -
V_EC_r_2207: r_2207_enzyme concentration (µmol) | macromolecule YER015W (P39518) [peroxisome] + 17.478 fwd efficiency r_2207_enzyme [cytoplasm] + 17.478 rev efficiency r_2207_enzyme [cytoplasm] → 0.744 compartment density for p [peroxisome] + 0.744 compartment density for cell [cell] | several | - | FAA2 | -
V_EC_FACOAL120p: FACOAL120p_enzyme concentration (µmol) | macromolecule YER015W (P39518) [peroxisome] + 17.478 fwd efficiency FACOAL120p_enzyme [cytoplasm] + 17.478 rev efficiency FACOAL120p_enzyme [cytoplasm] → 0.744 compartment density for p [peroxisome] + 0.744 compartment density for cell [cell] | several | - | FAA2 | -
V_EC_FACOAL140p: FACOAL140p_enzyme concentration (µmol) | macromolecule YER015W (P39518) [peroxisome] + 17.478 fwd efficiency FACOAL140p_enzyme [cytoplasm] + 17.478 rev efficiency FACOAL140p_enzyme [cytoplasm] → 0.744 compartment density for p [peroxisome] + 0.744 compartment density for cell [cell] | several | - | FAA2 | -
V_EC_FACOAL1821_iso1: FACOAL1821_iso1_enzyme concentration (µmol) | macromolecule YER015W (P39518) [peroxisome] + 17.478 fwd efficiency FACOAL1821_iso1_enzyme [cytoplasm] → 0.744 compartment density for p [peroxisome] + 0.744 compartment density for cell [cell] | several | - | FAA2 | -
V_EC_FACOAL161p: FACOAL161p_enzyme concentration (µmol) | macromolecule YER015W (P39518) [peroxisome] + 17.478 fwd efficiency FACOAL161p_enzyme [cytoplasm] + 17.478 rev efficiency FACOAL161p_enzyme [cytoplasm] → 0.744 compartment density for p [peroxisome] + 0.744 compartment density for cell [cell] | several | - | FAA2 | -
V_EC_r_0399: r_0399_enzyme concentration (µmol) | macromolecule YER015W (P39518) [peroxisome] + 17.478 fwd efficiency r_0399_enzyme [cytoplasm] + 17.478 rev efficiency r_0399_enzyme [cytoplasm] → 0.744 compartment density for p [peroxisome] + 0.744 compartment density for cell [cell] | several | - | FAA2 | -
PROD_YER019W: production reaction for YER019W (µmol) | 0.04 Ala-tRNA(Ala) [cytoplasm] + 0.954 GTP [cytoplasm] + 1.431 H2O [cytoplasm] + 0.01 Cys-tRNA(Cys) [cytoplasm] + 0.027 Asp-tRNA(Asp) [cytoplasm] + 0.025 Glu-tRNA(Glu) [cytoplasm] + 0.021 Phe-tRNA(Phe) [cytoplasm] + 0.027 Gly-tRNA(Gly) [cytoplasm] + 0.016 His-tRNA(His) [cytoplasm] + 0.032 Ile-tRNA(Ile) [cytoplasm] + 0.023 Lys-tRNA(Lys) [cytoplasm] + 0.05 Leu-tRNA(Leu) [cytoplasm] + 0.006 Met-tRNA(Met) [cytoplasm] + 0.016 Asn-tRNA(Asn) [cytoplasm] + 0.017 Pro-tRNA(Pro) [cytoplasm] + 0.02 Gln-tRNA(Gln) [cytoplasm] + 0.029 Arg-tRNA(Arg) [cytoplasm] + 0.039 Ser-tRNA(Ser) [cytoplasm] + 0.027 Thr-tRNA(Thr) [cytoplasm] + 0.024 Val-tRNA(Val) [cytoplasm] + 0.01 Trp-tRNA(Trp) [cytoplasm] + 0.018 Tyr-tRNA(Tyr) [cytoplasm] + 0.001 Mg(2+) [cytoplasm] + 0.477 ATP [cytoplasm] → 0.04 tRNA(Ala) [cytoplasm] + 0.954 GDP [cytoplasm] + 1.431 phosphate [cytoplasm] + 1.908 H+ [cytoplasm] + 0.01 tRNA(Cys) [cytoplasm] + 0.027 tRNA(Asp) [cytoplasm] + 0.025 tRNA(Glu) [cytoplasm] + 0.021 tRNA(Phe) [cytoplasm] + 0.027 tRNA(Gly) [cytoplasm] + 0.016 tRNA(His) [cytoplasm] + 0.032 tRNA(Ile) [cytoplasm] + 0.023 tRNA(Lys) [cytoplasm] + 0.05 tRNA(Leu) [cytoplasm] + 0.006 tRNA(Met) [cytoplasm] + 0.016 tRNA(Asn) [cytoplasm] + 0.017 tRNA(Pro) [cytoplasm] + 0.02 tRNA(Gln) [cytoplasm] + 0.029 tRNA(Arg) [cytoplasm] + 0.039 tRNA(Ser) [cytoplasm] + 0.027 tRNA(Thr) [cytoplasm] + 0.024 tRNA(Val) [cytoplasm] + 0.01 tRNA(Trp) [cytoplasm] + 0.018 tRNA(Tyr) [cytoplasm] + 0.477 capacity pm_translation [cytoplasm] + 0.477 ADP [cytoplasm] + 0.02385 capacity pm_folding [cytoplasm] + macromolecule YER019W (P40015) [endoplasmic reticulum] | several | - | - | -
V_EC_r_0649: r_0649_enzyme concentration (µmol) | macromolecule YER019W (P40015) [endoplasmic reticulum] + 37.098 fwd efficiency r_0649_enzyme [cytoplasm] → 0.477 compartment density for er [endoplasmic reticulum] + 0.477 compartment density for cell [cell] | several | - | ISC1 | -
V_EC_r_0626: r_0626_enzyme concentration (µmol) | macromolecule YER019W (P40015) [endoplasmic reticulum] + 37.098 fwd efficiency r_0626_enzyme [cytoplasm] → 0.477 compartment density for er [endoplasmic reticulum] + 0.477 compartment density for cell [cell] | several | - | ISC1 | -
V_EC_r_0646: r_0646_enzyme concentration (µmol) | macromolecule YER019W (P40015) [endoplasmic reticulum] + 37.098 fwd efficiency r_0646_enzyme [cytoplasm] → 0.477 compartment density for er [endoplasmic reticulum] + 0.477 compartment density for cell [cell] | several | - | ISC1 | -
V_EC_r_0639: r_0639_enzyme concentration (µmol) | macromolecule YER019W (P40015) [endoplasmic reticulum] + 37.098 fwd efficiency r_0639_enzyme [cytoplasm] → 0.477 compartment density for er [endoplasmic reticulum] + 0.477 compartment density for cell [cell] | several | - | ISC1 | -
V_EC_r_0608: r_0608_enzyme concentration (µmol) | macromolecule YER019W (P40015) [endoplasmic reticulum] + 37.098 fwd efficiency r_0608_enzyme [cytoplasm] → 0.477 compartment density for er [endoplasmic reticulum] + 0.477 compartment density for cell [cell] | several | - | ISC1 | -
V_EC_r_0615: r_0615_enzyme concentration (µmol) | macromolecule YER019W (P40015) [endoplasmic reticulum] + 37.098 fwd efficiency r_0615_enzyme [cytoplasm] → 0.477 compartment density for er [endoplasmic reticulum] + 0.477 compartment density for cell [cell] | several | - | ISC1 | -
V_EC_r_0648: r_0648_enzyme concentration (µmol) | macromolecule YER019W (P40015) [endoplasmic reticulum] + 37.098 fwd efficiency r_0648_enzyme [cytoplasm] → 0.477 compartment density for er [endoplasmic reticulum] + 0.477 compartment density for cell [cell] | several | - | ISC1 | -
V_EC_r_0621: r_0621_enzyme concentration (µmol) | macromolecule YER019W (P40015) [endoplasmic reticulum] + 37.098 fwd efficiency r_0621_enzyme [cytoplasm] → 0.477 compartment density for er [endoplasmic reticulum] + 0.477 compartment density for cell [cell] | several | - | ISC1 | -
V_EC_r_0641: r_0641_enzyme concentration (µmol) | macromolecule YER019W (P40015) [endoplasmic reticulum] + 37.098 fwd efficiency r_0641_enzyme [cytoplasm] → 0.477 compartment density for er [endoplasmic reticulum] + 0.477 compartment density for cell [cell] | several | - | ISC1 | -
V_EC_r_0609: r_0609_enzyme concentration (µmol) | macromolecule YER019W (P40015) [endoplasmic reticulum] + 37.098 fwd efficiency r_0609_enzyme [cytoplasm] → 0.477 compartment density for er [endoplasmic reticulum] + 0.477 compartment density for cell [cell] | several | - | ISC1 | -
V_EC_r_0604: r_0604_enzyme concentration (µmol) | macromolecule YER019W (P40015) [endoplasmic reticulum] + 37.098 fwd efficiency r_0604_enzyme [cytoplasm] → 0.477 compartment density for er [endoplasmic reticulum] + 0.477 compartment density for cell [cell] | several | - | ISC1 | -
V_EC_r_0627: r_0627_enzyme concentration (µmol) | macromolecule YER019W (P40015) [endoplasmic reticulum] + 37.098 fwd efficiency r_0627_enzyme [cytoplasm] → 0.477 compartment density for er [endoplasmic reticulum] + 0.477 compartment density for cell [cell] | several | - | ISC1 | -
V_EC_r_0632: r_0632_enzyme concentration (µmol) | macromolecule YER019W (P40015) [endoplasmic reticulum] + 37.098 fwd efficiency r_0632_enzyme [cytoplasm] → 0.477 compartment density for er [endoplasmic reticulum] + 0.477 compartment density for cell [cell] | several | - | ISC1 | -
V_EC_r_0630: r_0630_enzyme concentration (µmol) | macromolecule YER019W (P40015) [endoplasmic reticulum] + 37.098 fwd efficiency r_0630_enzyme [cytoplasm] → 0.477 compartment density for er [endoplasmic reticulum] + 0.477 compartment density for cell [cell] | several | - | ISC1 | -
V_EC_r_0599: r_0599_enzyme concentration (µmol) | macromolecule YER019W (P40015) [endoplasmic reticulum] + 37.098 fwd efficiency r_0599_enzyme [cytoplasm] → 0.477 compartment density for er [endoplasmic reticulum] + 0.477 compartment density for cell [cell] | several | - | ISC1 | -
V_EC_r_0634: r_0634_enzyme concentration (µmol) | macromolecule YER019W (P40015) [endoplasmic reticulum] + 37.098 fwd efficiency r_0634_enzyme [cytoplasm] → 0.477 compartment density for er [endoplasmic reticulum] + 0.477 compartment density for cell [cell] | several | - | ISC1 | -
V_EC_r_0631: r_0631_enzyme concentration (µmol) | macromolecule YER019W (P40015) [endoplasmic reticulum] + 37.098 fwd efficiency r_0631_enzyme [cytoplasm] → 0.477 compartment density for er [endoplasmic reticulum] + 0.477 compartment density for cell [cell] | several | - | ISC1 | -
V_EC_r_0647: r_0647_enzyme concentration (µmol) | macromolecule YER019W (P40015) [endoplasmic reticulum] + 37.098 fwd efficiency r_0647_enzyme [cytoplasm] → 0.477 compartment density for er [endoplasmic reticulum] + 0.477 compartment density for cell [cell] | several | - | ISC1 | -
V_EC_r_0628: r_0628_enzyme concentration (µmol) | macromolecule YER019W (P40015) [endoplasmic reticulum] + 37.098 fwd efficiency r_0628_enzyme [cytoplasm] → 0.477 compartment density for er [endoplasmic reticulum] + 0.477 compartment density for cell [cell] | several | - | ISC1 | -
V_EC_r_0642: r_0642_enzyme concentration (µmol) | macromolecule YER019W (P40015) [endoplasmic reticulum] + 37.098 fwd efficiency r_0642_enzyme [cytoplasm] → 0.477 compartment density for er [endoplasmic reticulum] + 0.477 compartment density for cell [cell] | several | - | ISC1 | -
V_EC_r_0610: r_0610_enzyme concentration (µmol) | macromolecule YER019W (P40015) [endoplasmic reticulum] + 37.098 fwd efficiency r_0610_enzyme [cytoplasm] → 0.477 compartment density for er [endoplasmic reticulum] + 0.477 compartment density for cell [cell] | several | - | ISC1 | -
V_EC_r_0645: r_0645_enzyme concentration (µmol) | macromolecule YER019W (P40015) [endoplasmic reticulum] + 37.098 fwd efficiency r_0645_enzyme [cytoplasm] → 0.477 compartment density for er [endoplasmic reticulum] + 0.477 compartment density for cell [cell] | several | - | ISC1 | -
V_EC_r_0616: r_0616_enzyme concentration (µmol) | macromolecule YER019W (P40015) [endoplasmic reticulum] + 37.098 fwd efficiency r_0616_enzyme [cytoplasm] → 0.477 compartment density for er [endoplasmic reticulum] + 0.477 compartment density for cell [cell] | several | - | ISC1 | -
V_EC_r_0611: r_0611_enzyme concentration (µmol) | macromolecule YER019W (P40015) [endoplasmic reticulum] + 37.098 fwd efficiency r_0611_enzyme [cytoplasm] → 0.477 compartment density for er [endoplasmic reticulum] + 0.477 compartment density for cell [cell] | several | - | ISC1 | -
V_EC_r_0650: r_0650_enzyme concentration (µmol) | macromolecule YER019W (P40015) [endoplasmic reticulum] + 37.098 fwd efficiency r_0650_enzyme [cytoplasm] → 0.477 compartment density for er [endoplasmic reticulum] + 0.477 compartment density for cell [cell] | several | - | ISC1 | -
V_EC_r_0602: r_0602_enzyme concentration (µmol) | macromolecule YER019W (P40015) [endoplasmic reticulum] + 37.098 fwd efficiency r_0602_enzyme [cytoplasm] → 0.477 compartment density for er [endoplasmic reticulum] + 0.477 compartment density for cell [cell] | several | - | ISC1 | -
V_EC_r_0613: r_0613_enzyme concentration (µmol) | macromolecule YER019W (P40015) [endoplasmic reticulum] + 37.098 fwd efficiency r_0613_enzyme [cytoplasm] → 0.477 compartment density for er [endoplasmic reticulum] + 0.477 compartment density for cell [cell] | several | - | ISC1 | -
V_EC_r_0651: r_0651_enzyme concentration (µmol) | macromolecule YER019W (P40015) [endoplasmic reticulum] + 37.098 fwd efficiency r_0651_enzyme [cytoplasm] → 0.477 compartment density for er [endoplasmic reticulum] + 0.477 compartment density for cell [cell] | several | - | ISC1 | -
V_EC_r_0638: r_0638_enzyme concentration (µmol) | macromolecule YER019W (P40015) [endoplasmic reticulum] + 37.098 fwd efficiency r_0638_enzyme [cytoplasm] → 0.477 compartment density for er [endoplasmic reticulum] + 0.477 compartment density for cell [cell] | several | - | ISC1 | -
V_EC_r_0629: r_0629_enzyme concentration (µmol) | macromolecule YER019W (P40015) [endoplasmic reticulum] + 37.098 fwd efficiency r_0629_enzyme [cytoplasm] → 0.477 compartment density for er [endoplasmic reticulum] + 0.477 compartment density for cell [cell] | several | - | ISC1 | -
V_EC_r_0624: r_0624_enzyme concentration (µmol) | macromolecule YER019W (P40015) [endoplasmic reticulum] + 37.098 fwd efficiency r_0624_enzyme [cytoplasm] → 0.477 compartment density for er [endoplasmic reticulum] + 0.477 compartment density for cell [cell] | several | - | ISC1 | -
V_EC_r_0617: r_0617_enzyme concentration (µmol) | macromolecule YER019W (P40015) [endoplasmic reticulum] + 37.098 fwd efficiency r_0617_enzyme [cytoplasm] → 0.477 compartment density for er [endoplasmic reticulum] + 0.477 compartment density for cell [cell] | several | - | ISC1 | -
V_EC_r_0640: r_0640_enzyme concentration (µmol) | macromolecule YER019W (P40015) [endoplasmic reticulum] + 37.098 fwd efficiency r_0640_enzyme [cytoplasm] → 0.477 compartment density for er [endoplasmic reticulum] + 0.477 compartment density for cell [cell] | several | - | ISC1 | -
V_EC_r_0623: r_0623_enzyme concentration (µmol) | macromolecule YER019W (P40015) [endoplasmic reticulum] + 37.098 fwd efficiency r_0623_enzyme [cytoplasm] → 0.477 compartment density for er [endoplasmic reticulum] + 0.477 compartment density for cell [cell] | several | - | ISC1 | -
V_EC_r_0598: r_0598_enzyme concentration (µmol) | macromolecule YER019W (P40015) [endoplasmic reticulum] + 37.098 fwd efficiency r_0598_enzyme [cytoplasm] → 0.477 compartment density for er [endoplasmic reticulum] + 0.477 compartment density for cell [cell] | several | - | ISC1 | -
V_EC_r_0614: r_0614_enzyme concentration (µmol) | macromolecule YER019W (P40015) [endoplasmic reticulum] + 37.098 fwd efficiency r_0614_enzyme [cytoplasm] → 0.477 compartment density for er [endoplasmic reticulum] + 0.477 compartment density for cell [cell] | several | - | ISC1 | -
V_EC_r_0637: r_0637_enzyme concentration (µmol) | macromolecule YER019W (P40015) [endoplasmic reticulum] + 37.098 fwd efficiency r_0637_enzyme [cytoplasm] → 0.477 compartment density for er [endoplasmic reticulum] + 0.477 compartment density for cell [cell] | several | - | ISC1 | -
V_EC_r_0655: r_0655_enzyme concentration (µmol) | macromolecule YER019W (P40015) [endoplasmic reticulum] + 37.098 fwd efficiency r_0655_enzyme [cytoplasm] → 0.477 compartment density for er [endoplasmic reticulum] + 0.477 compartment density for cell [cell] | several | - | ISC1 | -
V_EC_r_0636: r_0636_enzyme concentration (µmol) | macromolecule YER019W (P40015) [endoplasmic reticulum] + 37.098 fwd efficiency r_0636_enzyme [cytoplasm] → 0.477 compartment density for er [endoplasmic reticulum] + 0.477 compartment density for cell [cell] | several | - | ISC1 | -